Pathway: Sulfur metabolism - Roseateles sp. L2-2
KEGG pathway rog00920
Organism: Roseateles sp. L2-2 (Prokaryotes > Bacteria > Betaproteobacteria > Roseateles)
Projected from a reference pathway through KEGG orthologs, so not all of it need apply to this organism.
Only part of this genome's gene assignments is listed here.
Class: Metabolism > Energy metabolism

Reactions
  Sulfate <=> Adenylyl sulfate. ATP + Sulfate <=> Diphosphate + Adenylyl sulfate (R00529, EC 2.7.7.4). Catalysed by sulfate adenylyltransferase subunit 2: cysD (ACQZ13_08280).

Other genes on the map
  cysT (ACQZ13_00560): sulfate/thiosulfate transport system permease protein [K02046]
  ACQZ13_00595: sulfate ABC transporter substrate-binding protein [K23163]
